One subsystem of Gut microbiome atlas model msp_0222, a genome-scale metabolic model of [Clostridium] sp. CAG:354 28 25 (metagenomic species pangenome msp_0222): 4 reactions.
The model file names no subsystems; reactions are grouped by the subsystem or pathway that their identifiers have in BiGG, VMH, KEGG or MetaCyc, so a group may be only a fragment of its pathway.

- H2O + LacCer => beta D-Galactose + Glucocerebroside in the cytosol. beta-D-Galactosyl-1,4-beta-D-glucosylceramide galactohydrolase (EC 3.2.1.23), no gene assigned.
- H2O + GM4 => Neu5Ac + Cerebroside in the cytosol. Acylneuraminyl hydrolase (EC 3.2.1.18), no gene assigned.
- H2O + LacCer => Galactose + Glucocerebroside in the cytosol. beta-D-Galactosyl-1,4-beta-D-glucosylceramide galactohydrolase (EC 3.2.1.23), no gene assigned.
- H2O + Digalactosylceramide => Galactose + Cerebroside in the cytosol. Digalactosylceramide galactohydrolase (EC 3.2.1.22), no gene assigned.

Subsystem: Sphingolipid metabolism